gel_reference_model (margu2/iGEL604-GEM): Glycine, serine and threonine metabolism
Organism: an organism or community that the file does not name
20 reactions and 24 genes.

1. D-serine ammonia-lyase, EC 4.3.1.18
   D-Serine ⇌ Ammonia + Pyruvate  (system)
   Genes: IB49_01480
   Note: Included by getKEGGModelForOrganism (without HMMs)

2. L-serine ammonia-lyase, EC 4.3.1.17, 4.3.1.19
   L-Serine ⇌ Ammonia + Pyruvate  (system)
   Genes: IB49_16150 or IB49_00900
   Note: Included by getKEGGModelForOrganism (without HMMs)

3. ATP:L-aspartate 4-phosphotransferase, EC 2.7.2.4
   ATP + L-Aspartate ⇌ ADP + 4-Phospho-L-aspartate  (system)
   Genes: IB49_08370 or IB49_16615
   Note: Included by getKEGGModelForOrganism (without HMMs)

4. L-Aspartate-4-semialdehyde:NADP+ oxidoreductase (phosphorylating), EC 1.2.1.11
   NADP+ + Orthophosphate + L-Aspartate 4-semialdehyde ⇌ NADPH + H+ + 4-Phospho-L-aspartate  (system)
   Genes: IB49_16610
   Note: Included by getKEGGModelForOrganism (without HMMs)

5. L-cystathionine cysteine-lyase (deaminating; 2-oxobutanoate-forming), EC 4.4.1.1
   H2O + L-Cystathionine ⇌ Ammonia + L-Cysteine + 2-Oxobutanoate  (system)
   Genes: IB49_04570
   Note: Included by getKEGGModelForOrganism (without HMMs)

6. L-threonine ammonia-lyase (2-oxobutanoate-forming), EC 4.3.1.19
   L-Threonine ⇌ Ammonia + 2-Oxobutanoate  (system)
   Genes: IB49_00900
   Note: Included by getKEGGModelForOrganism (without HMMs)

7. D-Glycerate:NAD+ 2-oxidoreductase, EC 1.1.1.26, 1.1.1.29, 1.1.1.81
   NAD+ + D-Glycerate ⇌ NADH + H+ + Hydroxypyruvate  (system)
   Genes: IB49_06925
   Note: Included by getKEGGModelForOrganism (without HMMs)

8. ATP:L-homoserine O-phosphotransferase, EC 2.7.1.39
   ATP + L-Homoserine ⇌ ADP + O-Phospho-L-homoserine  (system)
   Genes: IB49_06910
   Note: Included by getKEGGModelForOrganism (without HMMs)

9. O-phospho-L-homoserine phosphate-lyase (adding water;L-threonine-forming), EC 4.2.3.1
   H2O + O-Phospho-L-homoserine ⇌ Orthophosphate + L-Threonine  (system)
   Genes: IB49_00840 or IB49_06915
   Note: Included by getKEGGModelForOrganism (without HMMs)

10. 3-Phosphoserine:2-oxoglutarate aminotransferase, EC 2.6.1.52
   2-Oxoglutarate + O-Phospho-L-serine ⇌ L-Glutamate + 3-Phosphonooxypyruvate  (system)
   Genes: IB49_13520
   Note: Included by getKEGGModelForOrganism (without HMMs)

11. 3-Phospho-D-glycerate:NAD+ 2-oxidoreductase, EC 1.1.1.95
   NAD+ + 3-Phospho-D-glycerate ⇌ NADH + H+ + 3-Phosphonooxypyruvate  (system)
   Genes: IB49_03020
   Note: Included by getKEGGModelForOrganism (without HMMs)

12. ATP:(R)-glycerate 2-phosphotransferase, EC 2.7.1.165
   ATP + D-Glycerate ⇌ ADP + 2-Phospho-D-glycerate  (system)
   Genes: IB49_09940
   Note: Included by getKEGGModelForOrganism (without HMMs)

13. D-phosphoglycerate 2,3-phosphomutase, EC 5.4.2.11, 5.4.2.12
   2-Phospho-D-glycerate ⇌ 3-Phospho-D-glycerate  (system)
   Genes: IB49_07355
   Note: Included by getKEGGModelForOrganism (without HMMs)

14. L-2-amino-3-oxobutanoate decarboxylation (spontaneous), EC 1.1.1.381
   CO2 + Aminoacetone ⇌ L-2-Amino-3-oxobutanoic acid  (system)
   Note: Included by getKEGGModelForOrganism (without HMMs). Spontaneous reaction

15. 5,10-Methylenetetrahydrofolate:glycine hydroxymethyltransferase, EC 2.1.2.1
   H2O + Glycine + 5,10-Methylenetetrahydrofolate ⇌ L-Serine + Tetrahydrofolate  (system)
   Genes: IB49_09390
   Note: Included by getKEGGModelForOrganism (without HMMs)

16. CDP-diacylglycerol:L-serine 3-phosphatidyltransferase, EC 2.7.8.8
   L-Serine + CDP-diacylglycerol ⇌ CMP + Phosphatidylserine  (system)
   Genes: IB49_04510
   Note: Included by getKEGGModelForOrganism (without HMMs)

17. L-serine hydro-lyase [adding 1-C-(indol-3-yl)glycerol 3-phosphate; L-tryptophan and glyceraldehyde-3-phosphate-forming], EC 4.2.1.20
   L-Serine + Indoleglycerol phosphate ⇌ H2O + L-Tryptophan + D-Glyceraldehyde 3-phosphate  (system)
   Genes: IB49_02770 or IB49_02775
   Note: Included by getKEGGModelForOrganism (without HMMs)

18. [protein]-S8-aminomethyldihydrolipoyllysine:tetrahydrofolate aminomethyltransferase (ammonia-forming), EC 2.1.2.10
   Tetrahydrofolate + [Protein]-S8-aminomethyldihydrolipoyllysine ⇌ Ammonia + 5,10-Methylenetetrahydrofolate + Dihydrolipoylprotein  (system)
   Genes: IB49_03930
   Note: Included by getKEGGModelForOrganism (without HMMs)

19. dihydrolipoylprotein:NAD+ oxidoreductase, EC 1.8.1.4
   NAD+ + Dihydrolipoylprotein → NADH + H+ + Lipoylprotein  (system)
   Genes: IB49_03685 or IB49_15580
   Note: Included by getKEGGModelForOrganism (without HMMs)

20. glycine:lipoylprotein oxidoreductase (decarboxylating and acceptor-aminomethylating), EC 1.4.4.2
   Glycine + Lipoylprotein ⇌ CO2 + [Protein]-S8-aminomethyldihydrolipoyllysine  (system)
   Genes: IB49_03925 or IB49_03920
   Note: Included by getKEGGModelForOrganism (without HMMs)